One subsystem of blankName (saracardoso/Metabolic_Models), a genome-scale metabolic model of Homo sapiens: 37 reactions and 37 genes.

1. MAR03822, EC 1.5.1.12
   1-pyrroline-5-carboxylate + 2 H2O + NAD+ → glutamate + H+ + NADH  (mitochondria)
   Genes: ALDH4A1
   KEGG R00707; MetaNetX MNXR102301 Closed in the default model.

2. MAR03802, EC 1.4.1.3
   AKG + 2 H+ + NADH + NH3 ⇌ glutamate + H2O + NAD+  (mitochondria)
   Genes: GLUD1 or GLUD2
   Evidence: PMID 11254391, 3377777
   KEGG R00243; MetaNetX MNXR100085

3. MAR03804, EC 1.4.1.3
   AKG + 2 H+ + NADPH + NH3 ⇌ glutamate + H2O + NADP+  (mitochondria)
   Genes: GLUD1 or GLUD2
   Evidence: PMID 11254391, 3377777
   KEGG R00248; MetaNetX MNXR100086

4. MAR03827, EC 2.6.1.1
   AKG + aspartate ⇌ glutamate + OAA  (mitochondria)
   Genes: GOT2
   Evidence: PMID 3207426, 7499788, 7719646
   KEGG R00355; MetaNetX MNXR96079

5. MAR04109, EC 2.6.1.2
   AKG + alanine ⇌ glutamate + pyruvate  (mitochondria)
   Genes: GPT2
   Evidence: PMID 15663181, 2088925, 454616
   Rhea 19456, 19453; KEGG R00258; MetaNetX MNXR95698

6. MAR04693, EC 2.6.1.19
   4-aminobutyrate + AKG ⇌ glutamate + succinate semialdehyde  (mitochondria)
   Genes: ABAT
   KEGG R01648; MetaNetX MNXR95186

7. MAR04287, EC 1.2.1.16
   H2O + NADP+ + succinate semialdehyde → 2 H+ + NADPH + succinate  (mitochondria)
   Genes: LDHA
   Evidence: PMID 4066712, 7814412
   Rhea 13214, 13213; KEGG R00714; MetaNetX MNXR104541

8. MAR04285, EC 1.2.1.24, 1.2.1.16
   H2O + NAD+ + succinate semialdehyde → 2 H+ + NADH + succinate  (mitochondria)
   Genes: ALDH5A1 or KIAA0319
   Evidence: PMID 3190233, 656447, 7616245, 7814412
   Rhea 13218, 13217; KEGG R00713; MetaNetX MNXR104540 Closed in the default model.

9. Formation of 4-Hydroxy-Butyrate, EC 2.3.1.9
   H+ + NADH + succinate semialdehyde → NAD+ + 4-Hydroxy-Butyrate  (mitochondria)
   Evidence: PMID 9553943, 3126356

10. MAR04197, EC 2.6.1.15, 2.6.1.63
   glutamine + pyruvate → 2-oxoglutaramate + alanine  (mitochondria)
   Genes: AADAT or KYAT3
   Evidence: PMID 12850267, 1296212, 3003500, 4762917, 4797019, 4822504, 5059882
   KEGG R00576; MetaNetX MNXR105309

11. MAR04115, EC 3.5.1.3
   2-oxoglutaramate + H2O → AKG + H+ + NH3  (mitochondria)
   Genes: NIT2
   Evidence: PMID 3003502, 319948, 4436326, 5114531, 894284
   KEGG R00269; MetaNetX MNXR105306

12. MAR03865, EC 2.6.1.1, 2.6.1.7
   3-sulfinoalanine + AKG + H+ → 3-sulfinylpyruvic acid + glutamate  (mitochondria)
   Genes: GOT2
   KEGG R02619

13. MAR06780, EC 2.6.1.5, 2.6.1.57, 2.6.1.1
   AKG + tyrosine → 4-hydroxyphenylpyruvate + glutamate  (mitochondria)
   Genes: GOT2 or TAT
   KEGG R00734 Closed in the default model.

14. MAR03862, EC 3.4.19.5
   asparagine + H2O → aspartate + H+ + NH3  (mitochondria)
   Genes: ASRGL1 or ASPG
   KEGG R00485; MetaNetX MNXR96056 Closed in the default model.

15. MAR08626
   acetyl-CoA + aspartate → CoA + H+ + N-acetyl-L-aspartate  (mitochondria)
   Genes: ASPNAT
   KEGG R00487; MetaNetX MNXR96087 Closed in the default model.

16. MAR03870, EC 1.8.1.7
   GSSG + H+ + NADPH → 2 GSH + NADP+  (mitochondria)
   Genes: GSR
   Evidence: PMID 10708558, 10781871, 1154381, 12821209, 237922, 3003504, 31912, 4380255, 6170346, 8981046, 9621574
   Rhea 11742, 11740; KEGG R00115; MetaNetX MNXR100098 Closed in the default model.

17. MAR03873, EC 6.3.4.16
   2 ATP + CO2 + H2O + NH3 → 2 ADP + carbamoyl-phosphate + 2 H+ + Pi  (mitochondria)
   Genes: CPS1
   Evidence: PMID 15897806, 175068, 2893372, 3886433, 4347313, 7248316
   KEGG R00149; MetaNetX MNXR96884 Closed in the default model.

18. MAR08654, EC 6.3.4.16
   2 ATP + HCO3- + NH3 → 2 ADP + carbamoyl-phosphate + H+ + Pi  (mitochondria)
   Genes: CPS1
   MetaNetX MNXR96487 Closed in the default model.

19. MAR03892, EC 3.5.1.2, 3.5.1.38
   glutamine + H2O → glutamate + H+ + NH3  (mitochondria)
   Genes: GLS
   Evidence: PMID 11015561, 11130979, 17267261, 6704422
   Rhea 15890, 15889; KEGG R00256; MetaNetX MNXR100030

20. MAR04118, EC 1.8.1.7
   GSSG + H+ + NADPH → 2 GSH + NADP+  (cytosol)
   Genes: GSR
   Evidence: PMID 10708558, 10781871, 1154381, 12821209, 237922, 3003504, 31912, 4380255, 6170346, 8981046, 9621574
   Rhea 11742, 11740; KEGG R00115; MetaNetX MNXR100098 Closed in the default model.

21. MAR06969, EC 3.5.1.15
   H2O + N-acetyl-L-asparagine → acetate + asparagine  (cytosol)
   Genes: ASPA or ACY3
   Evidence: PMID 10837925, 8252036
   MetaNetX MNXR103711 Closed in the default model.

22. MAR04172, EC 3.5.1.1, 3.5.1.38
   asparagine + H2O → aspartate + H+ + NH3  (cytosol)
   Genes: ASRGL1 or ASPG
   Evidence: PMID 4311065, 4894450
   KEGG R00485; MetaNetX MNXR96056 Closed in the default model.

23. MAR03811, EC 6.3.4.5
   aspartate + ATP + citrulline → AMP + argininosuccinate + H+ + PPi  (cytosol)
   Genes: ASS1
   Evidence: PMID 12055339, 518841, 6194510, 650761, 652976, 7776957
   KEGG R01954; MetaNetX MNXR95949 Closed in the default model.

24. MAR03813, EC 4.3.2.1
   arginine + fumarate ⇌ argininosuccinate  (cytosol)
   Genes: ASL or CRCP
   Evidence: PMID 11092456, 12055339
   KEGG R01086; MetaNetX MNXR95948

25. MAR03829, EC 2.6.1.1
   AKG + aspartate ⇌ glutamate + OAA  (cytosol)
   Genes: GOT1 or GOT1L1
   Evidence: PMID 3207426, 7499788, 7719646
   KEGG R00355; MetaNetX MNXR96079

26. MAR03890, EC 6.3.1.2
   ATP + glutamate + NH3 → ADP + glutamine + Pi  (cytosol)
   Genes: GLUL or LGSN
   Evidence: PMID 11080211, 1356223, 14583610, 16213501, 7595668, 8838581, 9053810
   KEGG R00253; MetaNetX MNXR100024 Closed in the default model.

27. MAR09802, EC 3.5.1.2, 3.5.1.38
   glutamine + H2O → glutamate + H+ + NH3  (cytosol)
   Genes: GLS2
   Evidence: PMID 11015561, 11130979, 17267261, 6704422
   Rhea 15890, 15889; KEGG R00256; MetaNetX MNXR100030 Closed in the default model.

28. MAR04690, EC 4.1.1.15
   glutamate + H+ → 4-aminobutyrate + CO2  (cytosol)
   Genes: GAD1 or GAD2
   KEGG R00261; MetaNetX MNXR95942 Closed in the default model.

29. MAR06970, EC 2.6.1.2
   (S)-2-aminobutanoate + AKG ⇌ 2-oxobutyrate + glutamate  (cytosol)
   Genes: GPT
   Evidence: PMID 6820415
   MetaNetX MNXR103594

30. MAR03903, EC 6.3.5.4
   aspartate + ATP + glutamine + H2O → AMP + asparagine + glutamate + H+ + PPi  (cytosol)
   Genes: ASNS
   Evidence: PMID 4216348
   KEGG R00578; MetaNetX MNXR96059

31. MAR04196, EC 2.6.1.15, 2.6.1.63
   glutamine + pyruvate → 2-oxoglutaramate + alanine  (cytosol)
   Genes: KYAT1
   Evidence: PMID 12850267, 1296212, 3003500, 4762917, 4797019, 4822504, 5059882
   KEGG R00576; MetaNetX MNXR105309

32. MAR04114, EC 3.5.1.3
   2-oxoglutaramate + H2O → AKG + H+ + NH3  (cytosol)
   Genes: NIT2
   Evidence: PMID 3003502, 319948, 4436326, 5114531, 894284
   KEGG R00269; MetaNetX MNXR105306

33. MAR03899, EC 2.6.1.2
   AKG + alanine → glutamate + pyruvate  (cytosol)
   Genes: GPT
   Evidence: PMID 15663181, 2088925, 454616
   Rhea 19456, 19453; KEGG R00258; MetaNetX MNXR95698 Closed in the default model.

34. MAR07642
   D-alanine ⇌ alanine  (cytosol)
   Genes: PLPBP
   KEGG R00401; MetaNetX MNXR95693

35. MAR03831, EC 4.3.1.1
   aspartate → fumarate + H+ + NH3  (cytosol)
   Genes: FH
   KEGG R00490

36. MAR07641, EC 1.4.3.1
   D-aspartate + H2O + O2 → H+ + H2O2 + NH3 + OAA  (peroxisome)
   Genes: DDO
   Rhea 12513, 12512; KEGG R00359; MetaNetX MNXR97153

37. MAR08628, EC 3.5.1.15
   H2O + N-acetyl-L-aspartate → acetate + aspartate  (cytosol)
   Genes: ASPA or ACY3
   KEGG R00488; MetaNetX MNXR101806 Closed in the default model.

Subsystem: Alanine, aspartate and glutamate metabolism